blankName (kaist-sbml/BtaSBML2964): Glycosphingolipid biosynthesis-globo series
Organism: Homo sapiens
11 reactions and 16 genes.

reaction | equation | compartment | EC | gene rule | PMID
MAR00806 | globotriaosylceramide + UDP-N-acetyl-D-galactosamine → globoside + H+ + UDP | lysosome | 2.4.1.79 | B3GALNT1 | -
MAR00801 | LacCer pool + UDP-galactose → globotriaosylceramide + H+ + UDP | cytosol | 2.4.1.228 | A4GALT | -
MAR00803 | globotriaosylceramide + H2O → galactose + LacCer pool | cytosol | 3.2.1.22 | GLA | -
MAR00805 | globotriaosylceramide + UDP-N-acetyl-D-galactosamine → globoside + H+ + UDP | cytosol | 2.4.1.79 | B3GALNT1 | -
MAR00807 | globoside + H2O → globotriaosylceramide + N-acetylgalactosamine | cytosol | 3.2.1.52 | HEXB or HEXD or HEXA | -
MAR00809 | globoside + UDP-galactose → galactosylgloboside + H+ + UDP | cytosol | 2.4.1.- | B3GALT5 | -
MAR00812 | CMP-N-acetylneuraminate + galactosylgloboside → CMP + monosialylgalactosylgloboside | cytosol | 2.4.99.4 | ST3GAL1 or ST3GAL4 or ST3GAL2 | -
MAR00814 | monosialylgalactosylgloboside + UDP-N-acetyl-D-galactosamine → H+ + UDP + V3(NeuAc)2-Gb5Cer | cytosol | 2.4.99.8 | ST8SIA1 | -
MAR00813 | galactosylgloboside + GDP-L-fucose → GDP + globo-H + H+ | cytosol | 2.4.1.69 | FUT1 or FUT2 or FUT2BP | -
MAR00810 | globoside + UDP-N-acetyl-D-galactosamine → H+ + IV3GalNAca-Gb4Cer + UDP | cytosol | 2.4.1.88 | GBGT1 | -
MAR00811 | H2O + IV3GalNAca-Gb4Cer → globoside + N-acetylgalactosamine | cytosol | 3.2.1.49 | NAGA | -

Genes: A4GALT, GLA, B3GALNT1, HEXB, HEXD, HEXA, B3GALT5, GBGT1, NAGA, ST3GAL1, ST3GAL4, ST3GAL2, FUT1, FUT2, FUT2BP, ST8SIA1